Path2Models BMID000000141920: Glutathione metabolism
Organism: Salmonella typhimurium (strain 14028s / SGSC 2262)
22 reactions and 31 genes.
The model assigns no subsystems; reactions are grouped by the KEGG pathway of their KEGG reaction, so a group may be only a fragment of its pathway. Arrows are two-way because the pipeline did not curate directions.

- H(+) + 6-O-phosphono-D-glucono-1,5-lactone + NADPH ⇌ NADP(+) + beta-D-glucose 6-phosphate(2-) in the intracellular. D-glucose-6-phosphate:NADP+ 1-oxidoreductase (EC 1.1.1.49), encoded by STM14_2292 or MetaCyc_GH9O_1280_MONOMER. KEGG R00835, R02736.
- CO(2) + D-ribulose 5-phosphate(2-) + NADPH ⇌ 6-phosphonatooxy-D-gluconate + NADP(+) in the intracellular. 6-phospho-D-gluconate:NADP+ 2-oxidoreductase (decarboxylating) (EC 1.1.1.-, 1.1.1.44), encoded by STM14_2575 or MetaCyc_GH9O_949_MONOMER. KEGG R01528.
- CO(2) + 2-oxoglutarate + NADPH ⇌ NADP(+) + isocitrate(3-) in the intracellular. Isocitrate:NADP+ oxidoreductase (decarboxylating) (EC 1.1.1.42), encoded by STM14_1416. KEGG R00267.
- H(+) + glutathione disulfide(2-) + NADPH ⇌ NADP(+) + 2 glutathione in the intracellular. glutathione:NADP+ oxidoreductase (EC 1.6.4.2, 1.8.1.7), encoded by STM14_4327 or MetaCyc_GH9O_4455_MONOMER. KEGG R00115.
- hydrogen peroxide + 2 glutathione ⇌ glutathione disulfide(2-) + 2 H2O in the intracellular. glutathione:hydrogen-peroxide oxidoreductase (EC 1.11.1.9), encoded by STM14_1628 or MetaCyc_GH9O_1993_MONOMER. KEGG R00274.
- lipid + glutathione disulfide(2-) + 2 H2O ⇌ alkyl hydroperoxide + 2 glutathione in the intracellular. glutathione:lipid-hydroperoxide oxidoreductase (EC 1.11.1.12), encoded by MetaCyc_GH9O_1993_MONOMER. KEGG R03167.
- H(+) + glutathione + ADP + phosphate ⇌ glycine + ATP + L-gamma-glutamyl-L-cysteinate(1-) in the intracellular. gamma-L-glutamyl-L-cysteine:glycine ligase (ADP-forming) (EC 6.3.2.3), encoded by STM14_3739 or MetaCyc_GH9O_3850_MONOMER. KEGG R00497.
- H(+) + L-gamma-glutamyl-L-cysteinate(1-) + ADP + phosphate ⇌ ATP + L-cysteine zwitterion + L-glutamate in the intracellular. L-glutamate:L-cysteine gamma-ligase (ADP-forming) (EC 6.3.2.2), encoded by STM14_3403 or MetaCyc_GH9O_3495_MONOMER. KEGG R00894.
- H2O + L-cysteinylglycine ⇌ glycine + L-cysteine zwitterion in the intracellular. L-cysteinylglycine dipeptidase (EC 3.4.11.1, 3.4.11.2, 3.4.11.23, 3.4.13.-, 3.4.13.18, 3.4.13.3), encoded by STM14_1199 or STM14_5373 or STM14_3111 or STM14_0372 or MetaCyc_GH9O_3279_MONOMER. KEGG R00899.
- H2O + R-S-Cysteinylglycine ⇌ S-alkyl-L-cysteine + glycine in the intracellular. R04951 (EC 3.4.11.1, 3.4.11.2, 3.4.11.23, 3.4.13.-), encoded by STM14_1199 or STM14_5373 or STM14_3111 or STM14_0372. KEGG R04951.
- H2O + R-S-Glutathione ⇌ H(+) + R-S-Cysteinylglycine + L-glutamate in the intracellular. (5-Glutamyl)-peptide:amino-acid 5-glutamyltransferase (EC 2.3.2.2), encoded by STM14_4276. KEGG R03916.
- H2O + glutathione ⇌ L-cysteinylglycine + L-glutamate in the intracellular. glutathione gamma-glutamylaminopeptidase (EC 2.3.2.2, 3.4.11.4, 3.4.19.13), encoded by STM14_4276. KEGG R00494.
- H(+) + an L-amino acid + glutathione ⇌ 5-L-glutamyl amino acid + L-cysteinylglycine in the intracellular. glutathione:L-amino-acid 5-glutamyltransferase (EC 2.3.2.2), encoded by STM14_4276 or MetaCyc_GH9O_4401_MONOMER. KEGG R01262.
- H(+) + an L-amino acid + 5-oxo-L-prolinate ⇌ 5-L-glutamyl amino acid in the intracellular. (5-L-Glutamyl)-L-amino-acid 5-glutamyltransferase (cyclizing) (EC 2.3.2.4), no gene assigned. KEGG R03749.
- 2 H2O + ATP + 5-oxo-L-prolinate ⇌ H(+) + ADP + L-glutamate + phosphate in the intracellular. 5-oxo-L-proline amidohydrolase (ATP-hydrolysing) (EC 3.5.2.9), no gene assigned. KEGG R00251.
- hexyl group + R-S-Glutathione ⇌ glutathione + RX in the intracellular. RX:glutathione R-transferase (EC 2.5.1.18), encoded by STM14_1749 or STM14_2895 or STM14_5130. KEGG R03522.
- H(+) + glutathionylspermidinium(2+) + ADP + phosphate ⇌ spermidine(3+) + ATP + glutathione in the intracellular. gamma-L-glutamyl-L-cysteinyl-glycine:spermidine ligase (ADP-forming) (EC 6.3.1.8, 6.3.1.9), encoded by STM14_3802 or MetaCyc_GH9O_3911_MONOMER. KEGG R01917.
- spermidine(3+) + glutathione ⇌ glutathionylspermidinium(2+) + H2O in the intracellular. gamma-L-glutamyl-L-cysteinyl-glycine:spermidine amidase (EC 3.5.1.-, 3.5.1.78), encoded by STM14_3802 or MetaCyc_GH9O_3911_MONOMER. KEGG R01918.
- H(+) + spermidine(3+) + 5'-S-methyl-5'-thioadenosine ⇌ putrescine + S-adenosylmethioninaminium in the intracellular. S-adenosylmethioninamine:putrescine 3-aminopropyltransferase (EC 2.5.1.16), encoded by STM14_0198 or MetaCyc_GH9O_204_MONOMER. KEGG R01920.
- H(+) + 5'-S-methyl-5'-thioadenosine + spermine(4+) ⇌ spermidine(3+) + S-adenosylmethioninaminium in the intracellular. S-adenosylmethioninamine:spermidine 3-aminopropyltransferase (EC 2.5.1.16, 2.5.1.22), encoded by STM14_0198. KEGG R02869.
- H(+) + 5'-S-methyl-5'-thioadenosine + aminopropylcadaverine ⇌ S-adenosylmethioninaminium + cadaverine in the intracellular. S-adenosylmethioninamine:cadaverine 3-aminopropyltransferase (EC 2.5.1.16), encoded by STM14_0198. KEGG R08359.
- H(+) + L-ornithinium(1+) ⇌ putrescine + CO(2) in the intracellular. L-ornithine carboxy-lyase (putrescine-forming) (EC 4.1.1.17), encoded by STM14_0818 or STM14_3761 or MetaCyc_GH9O_2833_MONOMER or MetaCyc_GH9O_3872_MONOMER. KEGG R00670.

Genes: STM14_2575, MetaCyc_GH9O_949_MONOMER, STM14_2292, MetaCyc_GH9O_1280_MONOMER, STM14_0198, MetaCyc_GH9O_204_MONOMER, STM14_0818, STM14_3761, MetaCyc_GH9O_2833_MONOMER, MetaCyc_GH9O_3872_MONOMER, STM14_1199, STM14_5373, STM14_3111, STM14_0372, STM14_4276, STM14_1628, MetaCyc_GH9O_1993_MONOMER, STM14_1416, STM14_3739, MetaCyc_GH9O_3850_MONOMER, STM14_3403, MetaCyc_GH9O_3495_MONOMER, MetaCyc_GH9O_3279_MONOMER, MetaCyc_GH9O_4401_MONOMER, STM14_1749, STM14_2895, STM14_5130, STM14_3802, MetaCyc_GH9O_3911_MONOMER, STM14_4327, MetaCyc_GH9O_4455_MONOMER